Path2Models BMID000000140970: Purine metabolism
Organism: Methanosaeta concilii (strain ATCC 5969 / DSM 3671 / JCM 10134 / NBRC 103675 / OCM 69 / GP-6)
77 reactions and 93 genes.
The model assigns no subsystems; reactions are grouped by the KEGG pathway of their KEGG reaction, so a group may be only a fragment of its pathway. Arrows are two-way because the pipeline did not curate directions.

reaction | equation | compartment | EC | gene rule | PMID
ATP:D-ribose-5-phosphate diphosphotransferase | H(+) + AMP + 5-phosphoribosyl diphosphate ⇌ ATP + D-ribose 5-phosphate | intracellular | 2.7.6.1 | MCON_RS06915 [MCON_1616] or MetaCyc_GHHN_1360_MONOMER | -
D-Ribose 1,5-phosphomutase | alpha-D-ribose 1-phosphate(2-) ⇌ D-ribose 5-phosphate | intracellular | 5.4.2.2, 5.4.2.7 | MCON_RS03135 [MCON_0725] | -
ADP-ribose ribophosphohydrolase | H2O + ADP-D-ribose ⇌ 2 H(+) + AMP + D-ribose 5-phosphate | intracellular | 3.6.1.-, 3.6.1.13, 3.6.1.21, 3.6.1.53 | MetaCyc_GHHN_124_MONOMER | -
5-phosphoribosylamine:diphosphate phospho-alpha-D-ribosyltransferase (glutamate-amidating) | H2O + L-glutamine zwitterion + 5-phosphoribosyl diphosphate ⇌ diphosphate(3-) + 5-phosphonato-D-ribosylaminium(1-) + L-glutamate | intracellular | 2.4.2.14 | purF [MCON_1206] or MetaCyc_GHHN_1030_MONOMER | -
Xanthosine-5'-phosphate:L-glutamine amido-ligase (AMP-forming) | H2O + 5'-xanthylate(2-) + ATP + L-glutamine zwitterion ⇌ 2 H(+) + diphosphate(3-) + GMP(3-) + AMP + L-glutamate | intracellular | 6.3.4.1, 6.3.5.2 | guaA [MCON_0459] or MCON_RS04480 [MCON_1034] or MetaCyc_GHHN_883_MONOMER or MetaCyc_GHHN_1951_MONOMER or MetaCyc_GHHN_393_MONOMER | -
5'-Phosphoribosylformylglycinamide:L-glutamine amido-ligase (ADP-forming) | H2O + ATP + L-glutamine zwitterion + N(2)-formyl-N(1)-(5-phospho-D-ribosyl)glycinamide(2-) ⇌ H(+) + 2-(Formamido)-N1-(5-prime-phosphoribosyl)acetamidine + ADP + L-glutamate + phosphate | intracellular | 6.3.5.3 | purQ [MCON_0208] or purL [MCON_0209] or MetaCyc_GHHN_181_MONOMER or MetaCyc_GHHN_180_MONOMER | -
2-(Formamido)-N1-(5-phosphoribosyl)acetamidine cyclo-ligase (ADP-forming) | H(+) + ATP + 2-(Formamido)-N1-(5-prime-phosphoribosyl)acetamidine ⇌ H(+) + 5-amino-1-(5-phosphonato-D-ribosyl)imidazol-3-ium + ADP + phosphate | intracellular | 6.3.3.1 | purM [MCON_1652] or MetaCyc_GHHN_1392_MONOMER | -
1-(5-phospho-D-ribosyl)-5-amino-4-imidazolecarboxylate carboxy-lyase | 2 H(+) + 5-amino-1-(5-phosphonato-D-ribosyl)imidazole-4-carboxylate ⇌ CO(2) + 5-amino-1-(5-phosphonato-D-ribosyl)imidazol-3-ium | intracellular | 4.1.1.21 | MetaCyc_GHHN_2193_MONOMER | -
ATP:carbamate phosphotransferase | 2 H(+) + carbamoyl phosphate(2-) + ADP ⇌ CO(2) + NH4(+) + ATP | intracellular | 2.7.2.2 | MCON_RS09555 [MCON_2233] or MetaCyc_GHHN_1866_MONOMER | -
Adenine aminohydrolase | H(+) + adenine + H2O ⇌ NH4(+) + hypoxanthine | intracellular | 3.5.4.2 | ade [MCON_1251] or MetaCyc_GHHN_1064_MONOMER | -
IMP:diphosphate phospho-D-ribosyltransferase | hypoxanthine + 5-phosphoribosyl diphosphate ⇌ diphosphate(3-) + IMP(2-) | intracellular | 2.4.2.8 | MetaCyc_GHHN_2463_MONOMER | -
IMP 1,2-hydrolase (decyclizing) | IMP(2-) + H2O ⇌ 5-formamido-1-(5-phospho-D-ribosyl)imidazole-4-carboxamide(2-) | intracellular | 2.1.2.3, 3.5.4.10 | MCON_RS06285 [MCON_1471] or MCON_RS05855 [MCON_1368] or MetaCyc_GHHN_1240_MONOMER | -
10-Formyltetrahydrofolate:5'-phosphoribosyl-5-amino-4-imidazolecarboxamide formyltransferase | 10-formyltetrahydrofolate(2-) + 5-amino-1-(5-phospho-D-ribosyl)imidazole-4-carboxamide(2-) ⇌ 5-formamido-1-(5-phospho-D-ribosyl)imidazole-4-carboxamide(2-) + (6S)-5,6,7,8-tetrahydrofolate | intracellular | 2.1.2.3 | MCON_RS05855 [MCON_1368] or MCON_RS05435 [MCON_1268] or MCON_RS13580 [MCON_3207] or purN [MCON_2025] or MetaCyc_GHHN_1157_MONOMER | -
5-formaminoimidazole-4-carboxamide-1-beta-D-ribofuranosyl 5'-monophosphate synthetase | ATP + 5-amino-1-(5-phospho-D-ribosyl)imidazole-4-carboxamide(2-) + formate ⇌ 5-formamido-1-(5-phospho-D-ribosyl)imidazole-4-carboxamide(2-) + ADP + phosphate | intracellular | 6.3.4.- | MCON_RS05435 [MCON_1268] or MCON_RS13580 [MCON_3207] or MCON_RS05855 [MCON_1368] | -
10-Formyltetrahydrofolate:5'-phosphoribosylglycinamide formyltransferase | H(+) + N(2)-formyl-N(1)-(5-phospho-D-ribosyl)glycinamide(2-) + (6S)-5,6,7,8-tetrahydrofolate ⇌ 10-formyltetrahydrofolate(2-) + N(1)-(5-phospho-D-ribosyl)glycinamide(1-) | intracellular | 2.1.2.2 | purN [MCON_2025] or MCON_RS05855 [MCON_1368] or MetaCyc_GHHN_1705_MONOMER | -
5-Phospho-D-ribosylamine:glycine ligase (ADP-forming) | H(+) + N(1)-(5-phospho-D-ribosyl)glycinamide(1-) + ADP + phosphate ⇌ glycine + ATP + 5-phosphonato-D-ribosylaminium(1-) | intracellular | 6.3.4.13 | purD [MCON_1872] or MetaCyc_GHHN_1578_MONOMER | -
IMP:L-aspartate ligase (GDP-forming) | H(+) + IMP(2-) + L-aspartate(1-) + GTP ⇌ 2 H(+) + GDP(2-) + N(6)-(1,2-dicarboxylatoethyl)-AMP(4-) + phosphate | intracellular | 6.3.4.4 | MCON_RS02405 [MCON_0554] or MetaCyc_GHHN_478_MONOMER | -
N6-(1,2-dicarboxyethyl)AMP AMP-lyase (fumarate-forming) | AMP + fumarate(2-) ⇌ N(6)-(1,2-dicarboxylatoethyl)-AMP(4-) | intracellular | 4.3.2.2 | purB [MCON_2669] or MetaCyc_GHHN_2213_MONOMER | -
2'-Deoxyguanosine 5'-diphosphate:oxidized-thioredoxin 2'-oxidoreductase | thioredoxin + GDP(2-) ⇌ thioredoxin disulfide + H2O + dGDP | intracellular | 1.17.4.1 | MCON_RS07100 [MCON_1654] | -
ATP:dGDP phosphotransferase | H(+) + ATP + dGDP ⇌ dGTP(3-) + ADP | intracellular | 2.7.4.6 | ndk [MCON_1703] or MetaCyc_GHHN_1438_MONOMER | -
2'-Deoxyguanosine 5'-triphosphate:oxydized-thioredoxin 2'-oxidoreductase | thioredoxin + GTP ⇌ thioredoxin disulfide + H2O + dGTP(3-) | intracellular | 1.17.4.2 | nrdD [MCON_2095] | -
Deoxyguanosine 5'-triphosphate:DNA deoxynucleotidyltransferase (DNA-directed) | diphosphate(3-) + DNA ⇌ dGTP(3-) + DNA | intracellular | 2.7.7.7 | MCON_RS01795 [MCON_0418] or MCON_RS06460 [MCON_1508] or MCON_RS06875 [MCON_1608] or MCON_RS08620 [MCON_2011] or MCON_RS09670 [MCON_2264] or MCON_RS09705 [MCON_2271] | -
dGTP triphosphohydrolase | H2O + dGTP(3-) ⇌ H(+) + triphosphate(4-) + 2'-deoxyguanosine | intracellular | 3.1.5.1 | dgt [MCON_1311] or MetaCyc_GHHN_1110_MONOMER | -
2'-Deoxyguanosine 5'-monophosphate phosphohydrolase | H2O + dGMP(2-) ⇌ 2'-deoxyguanosine + phosphate | intracellular | 3.1.3.2, 3.1.3.31, 3.1.3.5, 3.1.3.6, 3.6.1.11 | surE [MCON_0299] | -
ATP:deoxyguanosine 5'-phosphotransferase | H(+) + dGMP(2-) + ADP ⇌ ATP + 2'-deoxyguanosine | intracellular | 2.7.1.113, 2.7.1.74 | surE [MCON_0299] | -
Deoxyguanosine:orthophosphate ribosyltransferase | guanine + 2-deoxy-alpha-D-ribose 1-phosphate(2-) ⇌ 2'-deoxyguanosine + phosphate | intracellular | 2.4.2.1, 2.4.2.4 | - | -
2'-Deoxyguanosine 5'-triphosphate diphosphohydrolase | H2O + dGTP(3-) ⇌ H(+) + diphosphate(3-) + dGMP(2-) | intracellular | 3.5.4.25, 3.6.1.-, 3.6.1.19, 3.6.1.23, 3.6.1.55, 3.6.1.56 | MCON_RS03990 [MCON_0926] | -
ATP diphosphate-lyase (cyclizing; 3',5'-cyclic-AMP-forming) | ATP ⇌ diphosphate(3-) + 3',5'-cyclic AMP(1-) | intracellular | 4.6.1.1 | cyaB [MCON_1159] or MetaCyc_GHHN_989_MONOMER | -
ATP:polynucleotide adenylyltransferase | ATP + A 3'-phosphopolynucleotide ⇌ diphosphate(3-) + A 3'-phosphopolynucleotide | intracellular | 2.7.7.19, 2.7.7.48, 2.7.7.6 | MCON_RS02770 [MCON_0640] or MCON_RS05455 [MCON_1274] or MCON_RS05460 [MCON_1275] or rpoB [MCON_1276] or MCON_RS05470 [MCON_1277] or rpoA2 [MCON_1278] or MCON_RS10870 [MCON_2562] or MCON_RS10880 [MCON_2564] or MCON_RS11690 [MCON_2752] or MCON_RS13215 [MCON_3127] or MCON_RS13350 [MCON_3156] or spt4 [MCON_3185] or MCON_RS13485 [MCON_3186] or MCON_RS06470 [MCON_1511] | -
GTP:RNA guanylyltransferase (DNA-directed) | A 3'-phosphopolynucleotide + GTP ⇌ diphosphate(3-) + A 3'-phosphopolynucleotide | intracellular | 2.7.7.48, 2.7.7.6 | MCON_RS02770 [MCON_0640] or MCON_RS05455 [MCON_1274] or MCON_RS05460 [MCON_1275] or rpoB [MCON_1276] or MCON_RS05470 [MCON_1277] or rpoA2 [MCON_1278] or MCON_RS10870 [MCON_2562] or MCON_RS10880 [MCON_2564] or MCON_RS11690 [MCON_2752] or MCON_RS13215 [MCON_3127] or MCON_RS13350 [MCON_3156] or spt4 [MCON_3185] or MCON_RS13485 [MCON_3186] or MCON_RS06470 [MCON_1511] | -
Deoxyadenosine 5'-triphosphate:DNA deoxynucleotidyltransferase (DNA-directed) | diphosphate(3-) + DNA ⇌ dATP + DNA | intracellular | 2.7.7.7 | MCON_RS01795 [MCON_0418] or MCON_RS06460 [MCON_1508] or MCON_RS06875 [MCON_1608] or MCON_RS08620 [MCON_2011] or MCON_RS09670 [MCON_2264] or MCON_RS09705 [MCON_2271] | -
2'-Deoxyadenosine 5'-triphosphate:oxydized-thioredoxin 2'-oxidoreductase | thioredoxin + ATP ⇌ thioredoxin disulfide + H2O + dATP | intracellular | 1.17.4.2 | nrdD [MCON_2095] | -
ATP:dADP phosphotransferase | ATP + dADP ⇌ dATP + ADP | intracellular | 2.7.4.6 | ndk [MCON_1703] or MetaCyc_GHHN_1438_MONOMER | -
dATP:pyruvate 2-O-phosphotransferase | pyruvate + dATP ⇌ H(+) + dADP + phosphoenolpyruvate | intracellular | 2.7.1.40 | ndk [MCON_1703] | -
2'-Deoxyadenosine 5'-diphosphate:oxidized-thioredoxin 2'-oxidoreductase | thioredoxin + ADP ⇌ thioredoxin disulfide + H2O + dADP | intracellular | 1.17.4.1 | MCON_RS07100 [MCON_1654] or MetaCyc_GHHN_1394_MONOMER | -
ATP:dAMP phosphotransferase | dADP + ADP ⇌ ATP + dAMP | intracellular | 2.7.4.11, 2.7.4.3 | MCON_RS08425 [MCON_1964] | -
2'-Deoxyadenosine 5'-monophosphate phosphohydrolase | H2O + dAMP ⇌ 2'-deoxyadenosine + phosphate | intracellular | 3.1.3.5 | surE [MCON_0299] | -
ATP:deoxyadenosine 5'-phosphotransferase | H(+) + dAMP + ADP ⇌ ATP + 2'-deoxyadenosine | intracellular | 2.7.1.74, 2.7.1.76 | surE [MCON_0299] | -
Deoxyadenosine aminohydrolase | H(+) + H2O + 2'-deoxyadenosine ⇌ NH4(+) + 2'-deoxyinosine | intracellular | 3.5.4.17, 3.5.4.4 | - | -
Deoxyinosine:orthophosphate ribosyltransferase | hypoxanthine + 2-deoxy-alpha-D-ribose 1-phosphate(2-) ⇌ phosphate + 2'-deoxyinosine | intracellular | 2.4.2.1, 2.4.2.4 | - | -
Xanthosine-5'-phosphate:ammonia ligase (AMP-forming) | 2 H(+) + diphosphate(3-) + GMP(3-) + AMP ⇌ NH4(+) + 5'-xanthylate(2-) + ATP | intracellular | 6.3.4.1, 6.3.5.2 | guaA [MCON_0459] or MCON_RS04480 [MCON_1034] or MetaCyc_GHHN_883_MONOMER | -
Adenosine aminohydrolase | H(+) + H2O + adenosine ⇌ NH4(+) + inosine | intracellular | 3.5.4.4 | - | -
Inosine 5'-monophosphate phosphohydrolase | inosine + phosphate ⇌ IMP(2-) + H2O | intracellular | 3.1.3.1, 3.1.3.31, 3.1.3.5 | surE [MCON_0299] or MetaCyc_GHHN_254_MONOMER | -
Inosine 5'-triphosphate pyrophosphohydrolase | H2O + ITP(3-) ⇌ H(+) + diphosphate(3-) + IMP(2-) | intracellular | 3.6.1.-, 3.6.1.19, 3.6.1.8 | MCON_RS03990 [MCON_0926] | -
IMP:NAD+ oxidoreductase | H(+) + NADH(2-) + 5'-xanthylate(2-) ⇌ IMP(2-) + H2O + NAD(+) | intracellular | 1.1.1.205 | - | -
AMP:diphosphate phospho-D-ribosyltransferase | adenine + 5-phosphoribosyl diphosphate ⇌ diphosphate(3-) + AMP | intracellular | 2.4.2.7, 2.4.2.8 | hpt [MCON_2988] or MetaCyc_GHHN_2463_MONOMER | -
GTP diphosphohydrolase (diphosphate-forming) | H2O + GTP ⇌ H(+) + diphosphate(3-) + GMP(3-) | intracellular | 3.5.4.25, 3.6.1.19, 3.6.1.55, 3.6.1.8, 3.6.1.9 | MCON_RS03990 [MCON_0926] | -
Guanosine 5'-monophosphate phosphohydrolase | guanosine + phosphate ⇌ GMP(3-) + H2O | intracellular | 3.1.3.1, 3.1.3.2, 3.1.3.25, 3.1.3.31, 3.1.3.5, 3.1.3.6, 3.6.1.11 | surE [MCON_0299] or MetaCyc_GHHN_254_MONOMER | -
GMP:diphosphate 5-phospho-alpha-D-ribosyltransferase | guanine + 5-phosphoribosyl diphosphate ⇌ diphosphate(3-) + GMP(3-) | intracellular | 2.4.2.22, 2.4.2.7, 2.4.2.8 | hpt [MCON_2988] | -
XTP pyrophosphohydrolase | H(+) + diphosphate(3-) + 5'-xanthylate(2-) ⇌ XTP(3-) + H2O | intracellular | 3.6.1.-, 3.6.1.19 | MCON_RS03990 [MCON_0926] | -
2'-Deoxyinosine-5'-triphosphate pyrophosphohydrolase | dITP + H2O ⇌ H(+) + diphosphate(3-) + dIMP | intracellular | 3.6.1.-, 3.6.1.19 | MCON_RS03990 [MCON_0926] | -
GTP diphosphate-lyase (cyclizing; 3',5'-cyclic-GMP-forming) | diphosphate(3-) + 3',5'-cyclic GMP(1-) ⇌ GTP | intracellular | 4.6.1.1, 4.6.1.2 | cyaB [MCON_1159] | -
1-(5'-Phosphoribosyl)-5-amino-4-imidazolecarboxamide:pyrophosphate phosphoribosyltransferase | 5-phosphoribosyl diphosphate + 5-amino-4-imidazolecarboxyamide ⇌ diphosphate(3-) + 5-amino-1-(5-phospho-D-ribosyl)imidazole-4-carboxamide(2-) | intracellular | 2.4.2.7 | hpt [MCON_2988] | -
1-(5'-Phosphoribosyl)-5-amino-4-(N-succinocarboxamide)-imidazole AMP-lyase | (2S)-2-[5-amino-1-(5-O-phosphonato-beta-D-ribosyl)imidazole-4-carboxamido]succinate ⇌ 5-amino-1-(5-phospho-D-ribosyl)imidazole-4-carboxamide(2-) + fumarate(2-) | intracellular | 4.3.2.2 | purB [MCON_2669] or MetaCyc_GHHN_2213_MONOMER | -
XMP:pyrophosphate phosphoribosyltransferase | 9H-xanthine + 5-phosphoribosyl diphosphate ⇌ diphosphate(3-) + 5'-xanthylate(2-) | intracellular | 2.4.2.22, 2.4.2.8 | - | -
ATP:sulfate adenylyltransferase | H(+) + ATP + sulfate ⇌ diphosphate(3-) + adenosine 5'-phosphosulfate | intracellular | 2.7.7.4 | MetaCyc_GHHN_1389_MONOMER | -
ATP:adenylylsulfate 3'-phosphotransferase | H(+) + 3'-phosphoadenosine-5'-phosphosulfate + ADP ⇌ adenosine 5'-phosphosulfate + ATP | intracellular | 2.7.1.25 | MCON_RS12355 [MCON_2909] | -
Xanthosine 5'-phosphate phosphohydrolase | H2O + 5'-xanthylate(2-) ⇌ xanthosine + phosphate | intracellular | 3.1.3.5 | surE [MCON_0299] or MetaCyc_GHHN_254_MONOMER | -
Xanthosine:orthophosphate ribosyltransferase | 9H-xanthine + alpha-D-ribose 1-phosphate(2-) ⇌ xanthosine + phosphate | intracellular | 2.4.2.-, 2.4.2.1 | MetaCyc_GHHN_2846_MONOMER | -
inosine:phosphate alpha-D-ribosyltransferase | hypoxanthine + alpha-D-ribose 1-phosphate(2-) ⇌ inosine + phosphate | intracellular | 2.4.2.1, 2.4.2.15, 2.4.2.44 | - | -
Deoxyadenosine:orthophosphate ribosyltransferase | adenine + 2-deoxy-alpha-D-ribose 1-phosphate(2-) ⇌ 2'-deoxyadenosine + phosphate | intracellular | 2.4.2.1, 2.4.2.4 | MetaCyc_GHHN_2846_MONOMER | -
ATP:pyruvate 2-O-phosphotransferase | pyruvate + ATP ⇌ H(+) + ADP + phosphoenolpyruvate | intracellular | 2.7.1.40 | ndk [MCON_1703] or ppsA [MCON_2883] | -
GTP:pyruvate 2-O-phosphotransferase | H(+) + pyruvate + GTP ⇌ H(+) + GDP(2-) + phosphoenolpyruvate | intracellular | 2.7.1.40 | ndk [MCON_1703] | -
ATP:GDP phosphotransferase | H(+) + GTP + ADP ⇌ ATP + GDP(2-) | intracellular | 2.7.4.6, 2.7.4.8 | ndk [MCON_1703] | -
GTP phosphohydrolase | H(+) + H2O + GTP ⇌ H(+) + GDP(2-) + phosphate | intracellular | 3.6.1.15, 3.6.1.3, 3.6.1.5, 3.6.5.-, 3.6.5.1, 3.6.5.2, 3.6.5.3, 3.6.5.4, 3.6.5.5, 3.6.5.6, 3.6.5.n1 | MetaCyc_GHHN_787_MONOMER | -
dGTP:pyruvate 2-O-phosphotransferase | pyruvate + dGTP(3-) ⇌ H(+) + dGDP + phosphoenolpyruvate | intracellular | 2.7.1.40 | ndk [MCON_1703] | -
1-(5-Phosphoribosyl)-5-amino-4-carboxyimidazole:L-aspartate ligase (ADP-forming) | H(+) + (2S)-2-[5-amino-1-(5-O-phosphonato-beta-D-ribosyl)imidazole-4-carboxamido]succinate + ADP + phosphate ⇌ ATP + L-aspartate(1-) + 5-amino-1-(5-phosphonato-D-ribosyl)imidazole-4-carboxylate | intracellular | 6.3.2.6 | MCON_RS06135 [MCON_1441] or MetaCyc_GHHN_1210_MONOMER | -
5-carboxyamino-1-(5-phospho-D-ribosyl)imidazole carboxymutase | 5-amino-1-(5-phosphonato-D-ribosyl)imidazole-4-carboxylate ⇌ 5-carboxylatoamino-1-(5-O-phosphonato-D-ribosyl)imidazole(3-) | intracellular | 5.4.99.18 | MCON_RS11240 [MCON_2643] | -
ATP:ADP phosphatransferase | ATP + ADP ⇌ ATP + ADP | intracellular | 2.4.2.12, 2.7.4.6, 3.6.4.10 | ndk [MCON_1703] | -
ATP:AMP phosphotransferase | AMP + ATP ⇌ 2 ADP | intracellular | 2.7.4.3 | MCON_RS08425 [MCON_1964] or MetaCyc_GHHN_1655_MONOMER | -
ATP:IDP phosphotransferase | H(+) + ATP + IDP ⇌ ITP(3-) + ADP | intracellular | 2.7.4.6 | ndk [MCON_1703] | -
ATP:dIDP phosphotransferase | dIDP + ATP ⇌ dITP + ADP | intracellular | 2.7.4.6 | ndk [MCON_1703] | -
ATP phosphohydrolase | H2O + ATP ⇌ H(+) + ADP + phosphate | intracellular | 3.6.3.6 | MCON_RS05840 [MCON_1365] or MCON_RS10660 [MCON_2514] or MCON_RS10665 [MCON_2515] or MCON_RS10670 [MCON_2516] or MCON_RS10675 [MCON_2517] or MCON_RS10680 [MCON_2518] or MCON_RS10685 [MCON_2519] or MCON_RS10690 [MCON_2520] or MCON_RS10695 [MCON_2521] or ahaH [MCON_2522] or MetaCyc_GHHN_79_MONOMER or MetaCyc_GHHN_787_MONOMER or MetaCyc_GHHN_934_MONOMER or MetaCyc_GHHN_1917_MONOMER | -
ATP:adenosine 5'-phosphotransferase | H(+) + AMP + ADP ⇌ adenosine + ATP | intracellular | 2.7.1.20, 2.7.1.74 | surE [MCON_0299] | -
Adenosine 5'-monophosphate phosphohydrolase | adenosine + phosphate ⇌ AMP + H2O | intracellular | 3.1.3.1, 3.1.3.2, 3.1.3.31, 3.1.3.5, 3.1.3.6, 3.6.1.11, 3.6.1.5, 3.6.1.9 | surE [MCON_0299] or MetaCyc_GHHN_254_MONOMER | -
Adenosine:phosphate alpha-D-ribosyltransferase | adenosine + phosphate ⇌ adenine + alpha-D-ribose 1-phosphate(2-) | intracellular | 2.4.2.1, 2.4.2.28 | MetaCyc_GHHN_2846_MONOMER | -
guanosine:phosphate alpha-D-ribosyltransferase | guanine + alpha-D-ribose 1-phosphate(2-) ⇌ guanosine + phosphate | intracellular | 2.4.2.1, 2.4.2.15 | - | -